Fatty acid metabolism - Pseudoalteromonas sp. PS1M3
KEGG pathway psps01212
Organism: Pseudoalteromonas sp. PS1M3 (Prokaryotes > Bacteria > other Gammaproteobacteria > Pseudoalteromonas)
Derived from the reference map by orthology, which does not show that the pathway is active here.
Only part of this genome's gene assignments is listed here.
Class: Pathway map

## beta-Oxidation (module M00087, complete in this genome)
1. Palmitoyl-CoA => trans-Hexadec-2-enoyl-CoA. Palmitoyl-CoA + FAD <=> trans-Hexadec-2-enoyl-CoA + FADH2 (R01279, EC 1.3.99.-). Catalysed by acyl-CoA dehydrogenase: PS1M3_37050.
2. trans-Hexadec-2-enoyl-CoA <=> (S)-3-Hydroxyhexadecanoyl-CoA. (S)-3-Hydroxyhexadecanoyl-CoA <=> trans-Hexadec-2-enoyl-CoA + H2O (R04738, EC 4.2.1.17). Catalysed by 3-hydroxyacyl-CoA dehydrogenase / enoyl-CoA hydratase / 3-hydroxybutyryl-CoA epimerase: fadJ (PS1M3_21680); 3-hydroxyacyl-CoA dehydrogenase / enoyl-CoA hydratase / 3-hydroxybutyryl-CoA epimerase / enoyl-CoA isomerase: fadB (PS1M3_00110).
3. (S)-3-Hydroxyhexadecanoyl-CoA <=> 3-Oxopalmitoyl-CoA. (S)-3-Hydroxyhexadecanoyl-CoA + NAD+ <=> 3-Oxopalmitoyl-CoA + NADH + H+ (R04737, EC 1.1.1.35). Catalysed by 3-hydroxyacyl-CoA dehydrogenase / enoyl-CoA hydratase / 3-hydroxybutyryl-CoA epimerase: fadJ; 3-hydroxyacyl-CoA dehydrogenase / enoyl-CoA hydratase / 3-hydroxybutyryl-CoA epimerase / enoyl-CoA isomerase: fadB.
4. 3-Oxopalmitoyl-CoA <=> Tetradecanoyl-CoA + Acetyl-CoA. Tetradecanoyl-CoA + Acetyl-CoA <=> CoA + 3-Oxopalmitoyl-CoA (R03991, EC 2.3.1.16). Catalysed by acetyl-CoA acyltransferase: fadA (PS1M3_00100), fadI (PS1M3_21690).
5. Tetradecanoyl-CoA => trans-Tetradec-2-enoyl-CoA. Tetradecanoyl-CoA + FAD <=> trans-Tetradec-2-enoyl-CoA + FADH2 (R03990, EC 1.3.99.-). Catalysed by acyl-CoA dehydrogenase: PS1M3_37050.
6. trans-Tetradec-2-enoyl-CoA <=> (S)-3-Hydroxytetradecanoyl-CoA. (S)-3-Hydroxytetradecanoyl-CoA <=> trans-Tetradec-2-enoyl-CoA + H2O (R04740, EC 4.2.1.17). Catalysed by 3-hydroxyacyl-CoA dehydrogenase / enoyl-CoA hydratase / 3-hydroxybutyryl-CoA epimerase: fadJ; 3-hydroxyacyl-CoA dehydrogenase / enoyl-CoA hydratase / 3-hydroxybutyryl-CoA epimerase / enoyl-CoA isomerase: fadB.
7. (S)-3-Hydroxytetradecanoyl-CoA <=> 3-Oxotetradecanoyl-CoA. (S)-3-Hydroxytetradecanoyl-CoA + NAD+ <=> 3-Oxotetradecanoyl-CoA + NADH (R04739, EC 1.1.1.35). Catalysed by 3-hydroxyacyl-CoA dehydrogenase / enoyl-CoA hydratase / 3-hydroxybutyryl-CoA epimerase: fadJ; 3-hydroxyacyl-CoA dehydrogenase / enoyl-CoA hydratase / 3-hydroxybutyryl-CoA epimerase / enoyl-CoA isomerase: fadB.
8. 3-Oxotetradecanoyl-CoA <=> Lauroyl-CoA + Acetyl-CoA. Lauroyl-CoA + Acetyl-CoA <=> CoA + 3-Oxotetradecanoyl-CoA (R03858, EC 2.3.1.16). Catalysed by acetyl-CoA acyltransferase: fadA, fadI.
9. Lauroyl-CoA => 2-trans-Dodecenoyl-CoA. Lauroyl-CoA + FAD <=> 2-trans-Dodecenoyl-CoA + FADH2 (R03857, EC 1.3.99.-). Catalysed by acyl-CoA dehydrogenase: PS1M3_37050.
10. 2-trans-Dodecenoyl-CoA <=> (S)-3-Hydroxydodecanoyl-CoA. (S)-3-Hydroxydodecanoyl-CoA <=> 2-trans-Dodecenoyl-CoA + H2O (R04170, EC 4.2.1.17). Catalysed by 3-hydroxyacyl-CoA dehydrogenase / enoyl-CoA hydratase / 3-hydroxybutyryl-CoA epimerase: fadJ; 3-hydroxyacyl-CoA dehydrogenase / enoyl-CoA hydratase / 3-hydroxybutyryl-CoA epimerase / enoyl-CoA isomerase: fadB.
11. (S)-3-Hydroxydodecanoyl-CoA <=> 3-Oxododecanoyl-CoA. (S)-3-Hydroxydodecanoyl-CoA + NAD+ <=> 3-Oxododecanoyl-CoA + NADH + H+ (R04741, EC 1.1.1.35). Catalysed by 3-hydroxyacyl-CoA dehydrogenase / enoyl-CoA hydratase / 3-hydroxybutyryl-CoA epimerase: fadJ; 3-hydroxyacyl-CoA dehydrogenase / enoyl-CoA hydratase / 3-hydroxybutyryl-CoA epimerase / enoyl-CoA isomerase: fadB.
12. 3-Oxododecanoyl-CoA <=> Decanoyl-CoA + Acetyl-CoA. Decanoyl-CoA + Acetyl-CoA <=> CoA + 3-Oxododecanoyl-CoA (R04742, EC 2.3.1.16). Catalysed by acetyl-CoA acyltransferase: fadA, fadI.
13. Decanoyl-CoA => trans-Dec-2-enoyl-CoA. Decanoyl-CoA + FAD <=> trans-Dec-2-enoyl-CoA + FADH2 (R04754, EC 1.3.99.-). Catalysed by acyl-CoA dehydrogenase: PS1M3_37050.
14. trans-Dec-2-enoyl-CoA <=> (S)-Hydroxydecanoyl-CoA. (S)-Hydroxydecanoyl-CoA <=> trans-Dec-2-enoyl-CoA + H2O (R04744, EC 4.2.1.17). Catalysed by 3-hydroxyacyl-CoA dehydrogenase / enoyl-CoA hydratase / 3-hydroxybutyryl-CoA epimerase: fadJ; 3-hydroxyacyl-CoA dehydrogenase / enoyl-CoA hydratase / 3-hydroxybutyryl-CoA epimerase / enoyl-CoA isomerase: fadB.
15. (S)-Hydroxydecanoyl-CoA <=> 3-Oxodecanoyl-CoA. Reaction R04743.
16. 3-Oxodecanoyl-CoA <=> Octanoyl-CoA + Acetyl-CoA. Octanoyl-CoA + Acetyl-CoA <=> CoA + 3-Oxodecanoyl-CoA (R03778, EC 2.3.1.16). Catalysed by acetyl-CoA acyltransferase: fadA, fadI.
17. Octanoyl-CoA => trans-Oct-2-enoyl-CoA. Octanoyl-CoA + FAD <=> trans-Oct-2-enoyl-CoA + FADH2 (R03777, EC 1.3.99.-). Catalysed by acyl-CoA dehydrogenase: PS1M3_37050.
18. trans-Oct-2-enoyl-CoA <=> (S)-3-Hydroxyoctanoyl-CoA. (S)-3-Hydroxyoctanoyl-CoA <=> trans-Oct-2-enoyl-CoA + H2O (R04746, EC 4.2.1.17). Catalysed by 3-hydroxyacyl-CoA dehydrogenase / enoyl-CoA hydratase / 3-hydroxybutyryl-CoA epimerase: fadJ; 3-hydroxyacyl-CoA dehydrogenase / enoyl-CoA hydratase / 3-hydroxybutyryl-CoA epimerase / enoyl-CoA isomerase: fadB.
19. (S)-3-Hydroxyoctanoyl-CoA <=> 3-Oxooctanoyl-CoA. (S)-3-Hydroxyoctanoyl-CoA + NAD+ <=> 3-Oxooctanoyl-CoA + NADH + H+ (R04745, EC 1.1.1.35). Catalysed by 3-hydroxyacyl-CoA dehydrogenase / enoyl-CoA hydratase / 3-hydroxybutyryl-CoA epimerase: fadJ; 3-hydroxyacyl-CoA dehydrogenase / enoyl-CoA hydratase / 3-hydroxybutyryl-CoA epimerase / enoyl-CoA isomerase: fadB.
20. 3-Oxooctanoyl-CoA <=> Hexanoyl-CoA + Acetyl-CoA. Hexanoyl-CoA + Acetyl-CoA <=> CoA + 3-Oxooctanoyl-CoA (R04747, EC 2.3.1.16). Catalysed by acetyl-CoA acyltransferase: fadA, fadI.
21. Hexanoyl-CoA => trans-Hex-2-enoyl-CoA. Hexanoyl-CoA + FAD <=> trans-Hex-2-enoyl-CoA + FADH2 (R04751, EC 1.3.99.-). Catalysed by acyl-CoA dehydrogenase: PS1M3_37050.
22. trans-Hex-2-enoyl-CoA <=> (S)-Hydroxyhexanoyl-CoA. (S)-Hydroxyhexanoyl-CoA <=> trans-Hex-2-enoyl-CoA + H2O (R04749, EC 4.2.1.17). Catalysed by 3-hydroxyacyl-CoA dehydrogenase / enoyl-CoA hydratase / 3-hydroxybutyryl-CoA epimerase: fadJ; 3-hydroxyacyl-CoA dehydrogenase / enoyl-CoA hydratase / 3-hydroxybutyryl-CoA epimerase / enoyl-CoA isomerase: fadB.
23. (S)-Hydroxyhexanoyl-CoA <=> 3-Oxohexanoyl-CoA. (S)-Hydroxyhexanoyl-CoA + NAD+ <=> 3-Oxohexanoyl-CoA + NADH + H+ (R04748, EC 1.1.1.35). Catalysed by 3-hydroxyacyl-CoA dehydrogenase / enoyl-CoA hydratase / 3-hydroxybutyryl-CoA epimerase: fadJ; 3-hydroxyacyl-CoA dehydrogenase / enoyl-CoA hydratase / 3-hydroxybutyryl-CoA epimerase / enoyl-CoA isomerase: fadB.
24. 3-Oxohexanoyl-CoA <=> Butanoyl-CoA + Acetyl-CoA. Acetyl-CoA + Butanoyl-CoA <=> CoA + 3-Oxohexanoyl-CoA (R01177, EC 2.3.1.16). Catalysed by acetyl-CoA acyltransferase: fadA, fadI.
25. Butanoyl-CoA <=> Crotonoyl-CoA. Butanoyl-CoA + FAD <=> FADH2 + Crotonoyl-CoA (R01175, EC 1.3.99.-). Catalysed by acyl-CoA dehydrogenase: PS1M3_37050.
26. Crotonoyl-CoA <=> (S)-3-Hydroxybutanoyl-CoA. (S)-3-Hydroxybutanoyl-CoA <=> Crotonoyl-CoA + H2O (R03026, EC 4.2.1.17). Catalysed by 3-hydroxyacyl-CoA dehydrogenase / enoyl-CoA hydratase / 3-hydroxybutyryl-CoA epimerase: fadJ; 3-hydroxyacyl-CoA dehydrogenase / enoyl-CoA hydratase / 3-hydroxybutyryl-CoA epimerase / enoyl-CoA isomerase: fadB.
27. (S)-3-Hydroxybutanoyl-CoA <=> Acetoacetyl-CoA. (S)-3-Hydroxybutanoyl-CoA + NAD+ <=> Acetoacetyl-CoA + NADH + H+ (R01975, EC 1.1.1.35). Catalysed by 3-hydroxyacyl-CoA dehydrogenase / enoyl-CoA hydratase / 3-hydroxybutyryl-CoA epimerase: fadJ; 3-hydroxyacyl-CoA dehydrogenase / enoyl-CoA hydratase / 3-hydroxybutyryl-CoA epimerase / enoyl-CoA isomerase: fadB.
28. Acetoacetyl-CoA <=> Acetyl-CoA. 2 Acetyl-CoA <=> CoA + Acetoacetyl-CoA (R00238, EC 2.3.1.16). Catalysed by acetyl-CoA acyltransferase: fadA, fadI.

## Fatty acid biosynthesis, elongation (module M00083, complete in this genome)
1. Acetyl-[acyl-carrier protein] + Malonyl-[acyl-carrier protein] => Acetoacetyl-[acp]. Acetyl-[acyl-carrier protein] + Malonyl-[acyl-carrier protein] <=> Acetoacetyl-[acp] + CO2 + Acyl-carrier protein (R04355, EC 2.3.1.179, 2.3.1.41). Catalysed by 3-oxoacyl-[acyl-carrier-protein] synthase I: fabB (PS1M3_21810); 3-oxoacyl-[acyl-carrier-protein] synthase II: fabF (PS1M3_12420).
2. Acetoacetyl-[acp] => (3R)-3-Hydroxybutanoyl-[acyl-carrier protein]. Reaction R04533.
3. (3R)-3-Hydroxybutanoyl-[acyl-carrier protein] => But-2-enoyl-[acyl-carrier protein]. (3R)-3-Hydroxybutanoyl-[acyl-carrier protein] <=> But-2-enoyl-[acyl-carrier protein] + H2O (R04428, EC 4.2.1.59). Catalysed by 3-hydroxyacyl-[acyl-carrier protein] dehydratase / trans-2-decenoyl-[acyl-carrier protein] isomerase: fabA (PS1M3_15710); 3-hydroxyacyl-[acyl-carrier-protein] dehydratase: fabZ (PS1M3_10000).
4. But-2-enoyl-[acyl-carrier protein] => Butyryl-[acp]. Butyryl-[acp] + NAD+ <=> But-2-enoyl-[acyl-carrier protein] + NADH + H+ (R04429, EC 1.3.1.9). Catalysed by enoyl-[acyl-carrier protein] reductase / trans-2-enoyl-CoA reductase (NAD+): fabV (PS1M3_07330).
5. Butyryl-[acp] + Malonyl-[acyl-carrier protein] => 3-Oxohexanoyl-[acp]. Butyryl-[acp] + Malonyl-[acyl-carrier protein] <=> 3-Oxohexanoyl-[acp] + CO2 + Acyl-carrier protein (R04952, EC 2.3.1.179, 2.3.1.41). Catalysed by 3-oxoacyl-[acyl-carrier-protein] synthase I: fabB; 3-oxoacyl-[acyl-carrier-protein] synthase II: fabF.
6. 3-Oxohexanoyl-[acp] => (3R)-3-Hydroxyhexanoyl-[acyl-carrier protein]. Reaction R04953.
7. (3R)-3-Hydroxyhexanoyl-[acyl-carrier protein] => trans-Hex-2-enoyl-[acp]. (3R)-3-Hydroxyhexanoyl-[acyl-carrier protein] <=> trans-Hex-2-enoyl-[acp] + H2O (R04954, EC 4.2.1.59). Catalysed by 3-hydroxyacyl-[acyl-carrier protein] dehydratase / trans-2-decenoyl-[acyl-carrier protein] isomerase: fabA; 3-hydroxyacyl-[acyl-carrier-protein] dehydratase: fabZ.
8. trans-Hex-2-enoyl-[acp] => Hexanoyl-[acp]. Hexanoyl-[acp] + NAD+ <=> trans-Hex-2-enoyl-[acp] + NADH + H+ (R04955, EC 1.3.1.9). Catalysed by enoyl-[acyl-carrier protein] reductase / trans-2-enoyl-CoA reductase (NAD+): fabV.
9. Hexanoyl-[acp] + Malonyl-[acyl-carrier protein] => 3-Oxooctanoyl-[acp]. Hexanoyl-[acp] + Malonyl-[acyl-carrier protein] <=> 3-Oxooctanoyl-[acp] + CO2 + Acyl-carrier protein (R04957, EC 2.3.1.179, 2.3.1.41). Catalysed by 3-oxoacyl-[acyl-carrier-protein] synthase I: fabB; 3-oxoacyl-[acyl-carrier-protein] synthase II: fabF.
10. 3-Oxooctanoyl-[acp] => (3R)-3-Hydroxyoctanoyl-[acyl-carrier protein]. Reaction R04536.
11. (3R)-3-Hydroxyoctanoyl-[acyl-carrier protein] => trans-Oct-2-enoyl-[acp]. (3R)-3-Hydroxyoctanoyl-[acyl-carrier protein] <=> trans-Oct-2-enoyl-[acp] + H2O (R04537, EC 4.2.1.59). Catalysed by 3-hydroxyacyl-[acyl-carrier protein] dehydratase / trans-2-decenoyl-[acyl-carrier protein] isomerase: fabA; 3-hydroxyacyl-[acyl-carrier-protein] dehydratase: fabZ.
12. trans-Oct-2-enoyl-[acp] => Octanoyl-[acp]. Octanoyl-[acp] + NAD+ <=> trans-Oct-2-enoyl-[acp] + NADH + H+ (R04958, EC 1.3.1.9). Catalysed by enoyl-[acyl-carrier protein] reductase / trans-2-enoyl-CoA reductase (NAD+): fabV.
13. Octanoyl-[acp] + Malonyl-[acyl-carrier protein] => 3-Oxodecanoyl-[acp]. Octanoyl-[acp] + Malonyl-[acyl-carrier protein] <=> 3-Oxodecanoyl-[acp] + CO2 + Acyl-carrier protein (R04960, EC 2.3.1.179, 2.3.1.41). Catalysed by 3-oxoacyl-[acyl-carrier-protein] synthase I: fabB; 3-oxoacyl-[acyl-carrier-protein] synthase II: fabF.
14. 3-Oxodecanoyl-[acp] => (3R)-3-Hydroxydecanoyl-[acyl-carrier protein]. Reaction R04534.
15. (3R)-3-Hydroxydecanoyl-[acyl-carrier protein] => trans-Dec-2-enoyl-[acp]. (3R)-3-Hydroxydecanoyl-[acyl-carrier protein] <=> trans-Dec-2-enoyl-[acp] + H2O (R04535, EC 4.2.1.59). Catalysed by 3-hydroxyacyl-[acyl-carrier protein] dehydratase / trans-2-decenoyl-[acyl-carrier protein] isomerase: fabA; 3-hydroxyacyl-[acyl-carrier-protein] dehydratase: fabZ.
16. trans-Dec-2-enoyl-[acp] => Decanoyl-[acp]. Decanoyl-[acp] + NAD+ <=> trans-Dec-2-enoyl-[acp] + NADH + H+ (R04961, EC 1.3.1.9). Catalysed by enoyl-[acyl-carrier protein] reductase / trans-2-enoyl-CoA reductase (NAD+): fabV.
17. Decanoyl-[acp] + Malonyl-[acyl-carrier protein] => 3-Oxododecanoyl-[acp]. Decanoyl-[acp] + Malonyl-[acyl-carrier protein] <=> 3-Oxododecanoyl-[acp] + CO2 + Acyl-carrier protein (R04963, EC 2.3.1.179, 2.3.1.41). Catalysed by 3-oxoacyl-[acyl-carrier-protein] synthase I: fabB; 3-oxoacyl-[acyl-carrier-protein] synthase II: fabF.
18. 3-Oxododecanoyl-[acp] => (3R)-3-Hydroxydodecanoyl-[acyl-carrier protein]. Reaction R04964.
19. (3R)-3-Hydroxydodecanoyl-[acyl-carrier protein] => trans-Dodec-2-enoyl-[acp]. (3R)-3-Hydroxydodecanoyl-[acyl-carrier protein] <=> trans-Dodec-2-enoyl-[acp] + H2O (R04965, EC 4.2.1.59). Catalysed by 3-hydroxyacyl-[acyl-carrier protein] dehydratase / trans-2-decenoyl-[acyl-carrier protein] isomerase: fabA; 3-hydroxyacyl-[acyl-carrier-protein] dehydratase: fabZ.
20. trans-Dodec-2-enoyl-[acp] => Dodecanoyl-[acyl-carrier protein]. Dodecanoyl-[acyl-carrier protein] + NAD+ <=> trans-Dodec-2-enoyl-[acp] + NADH + H+ (R04724, EC 1.3.1.9). Catalysed by enoyl-[acyl-carrier protein] reductase / trans-2-enoyl-CoA reductase (NAD+): fabV.
21. Dodecanoyl-[acyl-carrier protein] + Malonyl-[acyl-carrier protein] => 3-Oxotetradecanoyl-[acp]. Dodecanoyl-[acyl-carrier protein] + Malonyl-[acyl-carrier protein] <=> 3-Oxotetradecanoyl-[acp] + CO2 + Acyl-carrier protein (R04726, EC 2.3.1.179, 2.3.1.41). Catalysed by 3-oxoacyl-[acyl-carrier-protein] synthase I: fabB; 3-oxoacyl-[acyl-carrier-protein] synthase II: fabF.
22. 3-Oxotetradecanoyl-[acp] => (3R)-3-Hydroxytetradecanoyl-[acyl-carrier protein]. Reaction R04566.
23. (3R)-3-Hydroxytetradecanoyl-[acyl-carrier protein] => trans-Tetradec-2-enoyl-[acp]. (3R)-3-Hydroxytetradecanoyl-[acyl-carrier protein] <=> trans-Tetradec-2-enoyl-[acp] + H2O (R04568, EC 4.2.1.59). Catalysed by 3-hydroxyacyl-[acyl-carrier protein] dehydratase / trans-2-decenoyl-[acyl-carrier protein] isomerase: fabA; 3-hydroxyacyl-[acyl-carrier-protein] dehydratase: fabZ.
24. trans-Tetradec-2-enoyl-[acp] => Tetradecanoyl-[acp]. Tetradecanoyl-[acp] + NAD+ <=> trans-Tetradec-2-enoyl-[acp] + NADH + H+ (R04966, EC 1.3.1.9). Catalysed by enoyl-[acyl-carrier protein] reductase / trans-2-enoyl-CoA reductase (NAD+): fabV.
25. Tetradecanoyl-[acp] + Malonyl-[acyl-carrier protein] => 3-Oxohexadecanoyl-[acp]. Tetradecanoyl-[acp] + Malonyl-[acyl-carrier protein] <=> 3-Oxohexadecanoyl-[acp] + CO2 + Acyl-carrier protein (R04968, EC 2.3.1.179, 2.3.1.41). Catalysed by 3-oxoacyl-[acyl-carrier-protein] synthase I: fabB; 3-oxoacyl-[acyl-carrier-protein] synthase II: fabF.
26. 3-Oxohexadecanoyl-[acp] => (3R)-3-Hydroxypalmitoyl-[acyl-carrier protein]. Reaction R04543.
27. (3R)-3-Hydroxypalmitoyl-[acyl-carrier protein] => trans-Hexadec-2-enoyl-[acp]. (3R)-3-Hydroxypalmitoyl-[acyl-carrier protein] <=> trans-Hexadec-2-enoyl-[acp] + H2O (R04544, EC 4.2.1.59). Catalysed by 3-hydroxyacyl-[acyl-carrier protein] dehydratase / trans-2-decenoyl-[acyl-carrier protein] isomerase: fabA; 3-hydroxyacyl-[acyl-carrier-protein] dehydratase: fabZ.
28. trans-Hexadec-2-enoyl-[acp] => Hexadecanoyl-[acp]. Hexadecanoyl-[acp] + NAD+ <=> trans-Hexadec-2-enoyl-[acp] + NADH + H+ (R04969, EC 1.3.1.9). Catalysed by enoyl-[acyl-carrier protein] reductase / trans-2-enoyl-CoA reductase (NAD+): fabV.

## Fatty acid biosynthesis, initiation (module M00082, partly present)
1. Acetyl-CoA => Malonyl-CoA. ATP + Acetyl-CoA + HCO3- <=> ADP + Orthophosphate + Malonyl-CoA (R00742, EC 6.4.1.2). Catalysed by acetyl-CoA carboxylase carboxyl transferase subunit beta: accD1 (PS1M3_09070); acetyl-CoA carboxylase biotin carboxyl carrier protein: accB (PS1M3_29770).
2. Malonyl-CoA => Malonyl-[acyl-carrier protein]. Malonyl-CoA + Acyl-carrier protein <=> CoA + Malonyl-[acyl-carrier protein] (R01626, EC 2.3.1.39). Catalysed by [acyl-carrier-protein] S-malonyltransferase: fabD (PS1M3_12390).
3. From the substrate of step 1: Acetyl-CoA => Acetyl-[acyl-carrier protein]. Reaction R01624.
4. Acetyl-[acyl-carrier protein] + Malonyl-[acyl-carrier protein] => Acetoacetyl-[acp]. Reaction R04355 (fabB, fabF), as in step 1 of module M00083.
* Alternative to steps 3-4: Acetyl-CoA + Malonyl-[acyl-carrier protein] => Acetoacetyl-[acp]. Acetyl-CoA + Malonyl-[acyl-carrier protein] <=> Acetoacetyl-[acp] + CoA + CO2 (R10707, EC 2.3.1.180). Catalysed by 3-oxoacyl-[acyl-carrier-protein] synthase III: fabH (PS1M3_36330); acetoacetyl-[acyl-carrier protein] synthase: fabY (PS1M3_14060).

## Further reactions
* Hexadecanoyl-[acp] => 3-Oxostearoyl-[acp]. Hexadecanoyl-[acp] + Malonyl-[acyl-carrier protein] <=> 3-Oxostearoyl-[acp] + Acyl-carrier protein + CO2 (R07762, EC 2.3.1.179, 2.3.1.41). Catalysed by 3-oxoacyl-[acyl-carrier-protein] synthase I: fabB; 3-oxoacyl-[acyl-carrier-protein] synthase II: fabF.
* (3R)-3-Hydroxyoctadecanoyl-[acyl-carrier protein] => (2E)-Octadecenoyl-[acp]. (3R)-3-Hydroxyoctadecanoyl-[acyl-carrier protein] <=> (2E)-Octadecenoyl-[acp] + H2O (R07764, EC 2.3.1.-, 4.2.1.-). Catalysed by 3-hydroxyacyl-[acyl-carrier-protein] dehydratase: fabZ.
* Links Stearoyl-CoA and Oleoyl-CoA. Stearoyl-CoA + 2 Ferrocytochrome b5 + Oxygen + 2 H+ <=> Oleoyl-CoA + 2 Ferricytochrome b5 + 2 H2O (R02222, EC 1.14.19.1). Catalysed by stearoyl-CoA desaturase (Delta-9 desaturase): oel1 (PS1M3_01120).

## Modules complete in this genome
* Fatty acid biosynthesis, elongation (M00083)
* beta-Oxidation (M00087)
